Reactions with no subsystem in Selenomonas artemidis (metagenomic species pangenome msp_0603c) (part 1 of 2)
Subsystem of Gut microbiome atlas model msp_0603c, a genome-scale metabolic model of Selenomonas artemidis (metagenomic species pangenome msp_0603c). It holds 371 reactions.

- Phosphate + PPi → H2O + Triphosphate in the cytosol. Triphosphate phosphohydrolase (EC 3.6.1.25, 3.6.1.1), no gene assigned.
- AMP + H+ + Triphosphate ⇌ ADP + PPi in the cytosol. adenylate kinase (Inorganic triphosphate) (EC 2.7.4.3), no gene assigned.
- H2O + Adenosine 3-5-bisphosphate → Phosphate + AMP + H+ in the cytosol. Adenosine 3',5'-bisphosphate 3'(2')-phosphohydrolase (EC 3.1.3.7), no gene assigned.
- NH3 + S-Inosyl-L-homocysteine → H2O + S-Adenosyl-homocysteine + H+ in the cytosol. S-Adenosyl-L-homocysteine aminohydrolase (EC 3.5.4.28), no gene assigned.
- 2 S-Adenosyl-L-methionine + 2 H+ + Uroporphyrin III ⇌ 2 S-Adenosyl-homocysteine + Sirohydrochlorin in the cytosol. S-Adenosyl-L-methionine:uroporphyrin-III C-methyltransferase (EC 2.1.1.107), no gene assigned.
- S-Adenosyl-L-methionine + Cobalt-precorrin 2 ⇌ S-Adenosyl-homocysteine + H+ + Cobalt-precorrin 3 in the cytosol. S-adenosyl-L-methionine:cobalt-factor-II C20-methyltransferase (EC 2.1.1.151), no gene assigned.
- 2 S-Adenosyl-L-methionine + Cobalt-precorrin 6B ⇌ CO2 + 2 S-Adenosyl-homocysteine + H+ + Cobalt-precorrin 8 in the cytosol. precorrin-6Y C5,15-methyltransferase (decarboxylating) (EC 2.1.1.132), no gene assigned.
- 2 S-Adenosyl-L-methionine + UroporphyrinogenIII ⇌ 2 S-Adenosyl-homocysteine + 4 H+ + Sirohydrochlorin in the cytosol. uroporphyrinogen methyltransferase (EC 2.1.1.107), no gene assigned.
- Fe2+ + Sirohydrochlorin ⇌ 2 H+ + Siroheme in the cytosol. sirohydrochlorin ferrochelatase, no gene assigned.
- 54.613 H2O + 59.98 ATP + 0.001787 NAD + 4.5e-05 NADH + 0.000335 NADPH + 0.000112 NADP + 0.000168 CoA + 0.01128 NH3 + 0.000223 FAD + 0.000223 Pyridoxal phosphate + 0.000223 S-Adenosyl-L-methionine + 0.000279 Acetyl-CoA + 0.2557 L-Glutamate + 0.000223 Heme + 0.003008 Mn2+ + 0.5953 Glycine + 0.003008 Zn2+ + 0.4991 L-Alanine + 0.2091 GTP + 0.3334 L-Lysine + 0.2342 L-Aspartate + 0.000223 GSH + 0.00376 Sulfate + 0.2874 L-Arginine + 0.1298 CTP + 0.2557 L-Glutamine + 0.2097 L-Serine + 0.000223 TPP + 0.003008 Cu2+ + 0.1493 L-Methionine + 0.1401 UTP + 0.004512 Ca2+ + 0.05523 L-Tryptophan + 0.18 L-Phenylalanine + 0.134 L-Tyrosine + 3.1e-05 Malonyl-CoA + 9.8e-05 Succinyl-CoA + 0.08899 L-Cysteine + 0.000223 Tetrahydrofolate + 0.004512 Cl- + 0.4378 L-Leucine + 0.02481 dATP + 0.03327 Putrescine + 0.0921 L-Histidine + 0.000223 5-10-Methylenetetrahydrofolate + 0.2148 L-Proline + 0.2342 L-Asparagine + 0.003008 Co2+ + 0.4119 L-Valine + 0.2465 L-Threonine + 0.000223 10-Formyltetrahydrofolate + 0.000223 Chorismate + 0.000223 Riboflavin + 0.02561 dGTP + 0.007519 Mg + 0.006744 Spermidine + 0.2823 L-Isoleucine + 0.000223 5-Methyltetrahydrofolate + 0.02561 dCTP + 0.02481 TTP + 0.000223 Siroheme + 5.5e-05 Bactoprenyl diphosphate + 0.006767 Fe2+ + 0.006767 fe3 + 0.001345 two linked disacharide tripeptide murein units (uncrosslinked, middle of chain) + 0.000605 two disacharide linked murein units, tripeptide crosslinked tetrapeptide (A2pm->D-ala) (middle of chain) + 0.005381 two linked disacharide tetrapeptide murein units (uncrosslinked, middle of chain) + 0.005448 two disacharide linked murein units, tetrapeptide corsslinked tetrapeptide (A2pm->D-ala) (middle of chain) + 0.000673 three disacharide linked murein units (tetrapeptide crosslinked tetrapeptide (A2pm->D-ala) & tetrapeptide corsslinked tetrapeptide (A2pm->D-ala)) (middle of chain) → 59.81 ADP + 58.8062 Phosphate + 0.7498 PPi + 59.81 H+ + Biomass in the cytosol. Biomass_Bacteria, no gene assigned.
- NAD + D-mannitol-1-phosphate ⇌ NADH + H+ + D-fructose-6-phosphate in the cytosol. D-Mannitol-1-phosphate:NAD+ 5-oxidoreductase (EC 1.1.1.17), no gene assigned.
- PPi + D-fructose-6-phosphate → Phosphate + H+ + D-fructose-1,6-bisphosphate in the cytosol. Pyrophosphate:D-fructose-6-phosphate 1-phosphotransferase (EC 2.7.1.90), no gene assigned.
- CTP + D-fructose-6-phosphate → CDP + D-fructose-1,6-bisphosphate in the cytosol. CTP:D-fructose-6-phosphate 1-phosphotransferase (EC 2.7.1.11), no gene assigned.
- Phosphoenolpyruvate + CDP → Pyruvate + CTP in the cytosol. CTP:pyruvate O2-phosphotransferase (EC 2.7.1.40), no gene assigned.
- H2O + Cystathionine ⇌ NH3 + Pyruvate + Homocysteine in the cytosol. Cystathionine L-homocysteine-lyase (deaminating) (EC 4.4.1.8), no gene assigned.
- TPP + ALCTT ⇌ Pyruvate + 2-Hydroxyethyl-ThPP in the cytosol. 2-Acetolactate pyruvate-lyase (carboxylating) (EC 2.2.1.6), no gene assigned.
- CoA + Pyruvate + Oxidizedferredoxin → CO2 + Acetyl-CoA + H+ + Reducedferredoxin in the cytosol. rxn05938 (EC 1.2.7.1), no gene assigned.
- Acetyl-CoA + Citrate ⇌ Acetate + (3S)-Citryl-CoA in the cytosol. Acetyl-CoA:citrate CoA-transferase (EC 2.8.3.10), no gene assigned.
- Selenocysteine + O-Acetylhomoserine ⇌ Acetate + H+ + Selenocystathionine in the cytosol. O-Acetylhomoserine succinate-lyase (adding cysteine) (EC 2.5.1.48), no gene assigned.
- ATP + Acetate + H+ + Citrate (pro-3S)-lyase (thiol form) ⇌ PPi + AMP + Citrate (pro-3S)-lyase (acetyl form) in the cytosol. Acetate:citrate-(pro-3S)-lyase(thiol-form) ligase (AMP-forming) (EC 6.2.1.22), no gene assigned.
- H2O + Selenocystathionine ⇌ NH3 + 2-Oxobutyrate + Selenocysteine in the cytosol. Selenocystathionine Lysteine-lyase (deaminating) (EC 4.4.1.1), no gene assigned.
- 2-Oxobutyrate + 2-Hydroxyethyl-ThPP → TPP + 2-Aceto-2-hydroxybutanoate in the cytosol. (S)-2-Aceto-2-hydroxybutanoate pyruvate-lyase (carboxylating) (EC 2.2.1.6), no gene assigned.
- TPP + D-Xylulose5-phosphate ⇌ Glyceraldehyde3-phosphate + 2-(1,2-Dihydroxyethyl)-TPP in the cytosol. D-xylulose-5-phosphate:thiamin diphosphate (EC 2.2.1.1, 2.2.1.3), no gene assigned.
- H2O + Pyruvate + Glyceraldehyde3-phosphate → Phosphate + CO2 + 1-Deoxy-D-xylulose in the cytosol. Hypothetical enzyme, no gene assigned.
- L-Tyrosine + L-Cysteine + 1-Deoxy-D-xylulose → H2O + CO2 + NH3 + Pyruvate + 2 H+ + 4-Methyl-5--2-hydroxyethyl-thiazole + 4-Hydroxy-benzylalcohol in the cytosol. thiazole synthesis from xylulose, no gene assigned.
- Pyruvate + H+ + Protein N-pros-phosphohistidine → Phosphoenolpyruvate + Protein histidine in the cytosol. Phosphoenolpyruvate:protein-L-histidine N-pros-phosphotransferase (EC 2.7.3.9), no gene assigned.
- UDP + Phosphoenolpyruvate → Pyruvate + UTP in the cytosol. UTP:pyruvate O2-phosphotransferase (EC 2.7.1.40), no gene assigned.
- CoA + Pyruvate + FMN + H+ → CO2 + Acetyl-CoA + FMNH2 in the cytosol. PDH2 (EC 1.2.7.1), no gene assigned.
- Acetyl-CoA + Chloramphenicol → CoA + Chloramphenicol 3-acetate in the cytosol. Acetyl-CoA:chloramphenicol O3-acetyltransferase (EC 2.3.1.28), no gene assigned.
- H2O + 4-Coumaroyl-CoA ⇌ Acetyl-CoA + p-Hydroxybenzaldehyde in the cytosol. Enoyl-CoA hydratase/aldolase, no gene assigned.
- H2O + NAD + CoA + 4-Coumaroyl-CoA ⇌ NADH + Acetyl-CoA + H+ + 4-hydroxybenoyl-CoA in the cytosol. 4-hydroxybenzoyl-CoA formation, no gene assigned.
- H2O + 4-hydroxybenoyl-CoA ⇌ CoA + H+ + 4-Hydroxybenzoate in the cytosol. 4-hydroxybenzoate formation, no gene assigned.
- NAD + 4-Hydroxy-benzylalcohol ⇌ NADH + H+ + p-Hydroxybenzaldehyde in the cytosol. 4-hydroxy-benzyl-alcohol dehydrogenase, no gene assigned.
- 5-10-Methylenetetrahydrofolate + dUMP + FMNH2 ⇌ FMN + Tetrahydrofolate + dTMP in the cytosol. TMDSf (EC 2.1.1.45), no gene assigned.
- Pyruvate + dCTP ⇌ Phosphoenolpyruvate + dCDP in the cytosol. rxn90004 (EC 2.7.1.40), no gene assigned.
- Phosphoenolpyruvate + IDP → Pyruvate + ITP in the cytosol. ITP:pyruvate O2-phosphotransferase (EC 2.7.1.40), no gene assigned.
- Pyruvate + TTP ⇌ Phosphoenolpyruvate + dTDP in the cytosol. rxn90005 (EC 2.7.1.40), no gene assigned.
- D-Glucose + ITP → D-glucose-6-phosphate + IDP in the cytosol. ITP:D-hexose 6-phosphotransferase (EC 2.7.1.1), no gene assigned.
- D-glucose-6-phosphate ⇌ D-fructose-6-phosphate in the cytosol. D-Glucose-6-phosphate ketol-isomerase (EC 5.3.1.9), no gene assigned.
- UTP + D-fructose-6-phosphate → UDP + D-fructose-1,6-bisphosphate in the cytosol. UTP:D-fructose-6-phosphate 1-phosphotransferase (EC 2.7.1.11), no gene assigned.
- ITP + D-fructose-6-phosphate → IDP + D-fructose-1,6-bisphosphate in the cytosol. ITP:D-fructose-6-phosphate 1-phosphotransferase (EC 2.7.1.11), no gene assigned.
- ITP + D-Hexose ⇌ IDP + D-Hexose 6-phosphate in the cytosol. ITP:D-hexose 6-phosphotransferase (EC 2.7.1.1), no gene assigned.
- AMP + ITP ⇌ ADP + IDP in the cytosol. adentylate kinase (ITP) (EC 2.7.4.3), no gene assigned.
- D-mannose-6-phosphate ⇌ D-fructose-6-phosphate in the cytosol. D-Mannose-6-phosphate ketol-isomerase (EC 5.3.1.8), no gene assigned.
- ITP + D-Fructose → D-fructose-6-phosphate + IDP in the cytosol. ITP:D-hexose 6-phosphotransferase (EC 2.7.1.1), no gene assigned.
- ITP + D-Mannose → IDP + D-mannose-6-phosphate in the cytosol. ITP:D-hexose 6-phosphotransferase (EC 2.7.1.1), no gene assigned.
- ITP + Sedoheptulose7-phosphate → IDP + Sedoheptulose 1,7-bisphosphate in the cytosol. ITP:Sedoheptulose 7-phosphate 1-phosphotransferase (EC 2.7.1.11), no gene assigned.
- ITP + GLUM → IDP + D-Glucosamine phosphate in the cytosol. ITP:D-hexose 6-phosphotransferase (EC 2.7.1.1), no gene assigned.
- ITP + Sorbitol → IDP + Sorbitol 6-phosphate in the cytosol. ITP:D-hexose 6-phosphotransferase (EC 2.7.1.1), no gene assigned.
- UTP + Sedoheptulose7-phosphate → UDP + Sedoheptulose 1,7-bisphosphate in the cytosol. UTP:Sedoheptulose 7-phosphate 1-phosphotransferase (EC 2.7.1.11), no gene assigned.
- UTP + flavodoxin (reduced) ⇌ H2O + dUTP + flavodoxin (oxidized) in the cytosol. ribonucleoside-triphosphate reductase (UTP) (flavodoxin), no gene assigned.
- NADPH + H+ + flavodoxin (oxidized) ⇌ NADP + flavodoxin (reduced) in the cytosol. flavodoxin reductase (NADPH) (EC 1.18.1.2), no gene assigned.
- ATP + flavodoxin (reduced) ⇌ H2O + dATP + flavodoxin (oxidized) in the cytosol. ribonucleoside-triphosphate reductase (ATP) (flavodoxin), no gene assigned.
- H+ + dATP + 3-Phosphoglycerate ⇌ dADP + 1,3-Bisphospho-D-glycerate in the cytosol. rxn90003 (EC 2.7.2.3), no gene assigned.
- H2O + 1,3-Bisphospho-D-glycerate → Phosphate + 2 H+ + 3-Phosphoglycerate in the cytosol. 3-Phospho-D-glyceroyl phosphate phosphohydrolase (EC 3.6.1.7), no gene assigned.
- H+ + 3-Phosphoglycerate + dGTP ⇌ 1,3-Bisphospho-D-glycerate + dGDP in the cytosol. rxn90002 (EC 2.7.2.3), no gene assigned.
- CTP + flavodoxin (reduced) ⇌ H2O + dCTP + flavodoxin (oxidized) in the cytosol. ribonucleoside-triphosphate reductase (CTP) (flavodoxin), no gene assigned.
- UTP + N-Acetyl-D-glucosamine1-phosphate ⇌ PPi + UDP-N-acetyl-D-galactosamine in the cytosol. UDP-N-acetylglucosamine diphosphorylase (EC 2.7.7.23), no gene assigned.
- TPP + Sedoheptulose7-phosphate ⇌ ribose-5-phosphate + 2-(1,2-Dihydroxyethyl)-TPP in the cytosol. D-Sedoheptulose-7-phosphate:thiamin diphosphate (EC 2.2.1.1), no gene assigned.
- CoA + 2-Oxobutyrate + Oxidizedferredoxin ⇌ CO2 + H+ + Propionyl-CoA + Reducedferredoxin in the cytosol. 2-oxobutanoate:ferredoxin 2-oxidoreductase (CoA-propionylating) (EC 1.2.7.1, 1.2.7.2), no gene assigned.
- CO2 + H+ + Succinyl-CoA + Reducedferredoxin ⇌ CoA + 2-Oxoglutarate + Oxidizedferredoxin in the cytosol. 2-oxoglutarate synthase (rev) (EC 1.2.7.3), no gene assigned.
- 2-Oxoglutarate + 4-Hydroxy-L-glutamate ⇌ L-Glutamate + 4-Hydroxy-2-oxoglutarate in the cytosol. 4-Hydroxy-L-glutamate:2-oxoglutarate aminotransferase (EC 2.6.1.23, 2.6.1.1), no gene assigned.
- ATP + L-Glutamate + 10-Formyltetrahydrofolate → ADP + Phosphate + H+ + 10-Formyl-THF-L-glutamate in the cytosol. 10-Formyltetrahydrofolate:L-glutamate ligase (ADP-forming) (EC 6.3.2.12, 6.3.2.17), no gene assigned.
- ATP + L-Glutamate + 10-Formyl-THF-L-glutamate → ADP + Phosphate + H+ + 10-Formyl-THF-polyglutamate in the cytosol. 10-Formyltetrahydrofolyl L-glutamate:L-glutamate gamma-ligase (EC 6.3.2.17), no gene assigned.
- L-Glutamate + Aromatic oxo acid → 2-Oxoglutarate + 3 H+ + Aromatic amino acid in the cytosol. Aromatic-amino-acid:2-oxoglutarate aminotransferase (EC 2.6.1.57), no gene assigned.
- NADH + 2-Oxoglutarate + H+ → NAD + 2-Hydroxyglutarate in the cytosol. rxn11732 (EC 1.1.1.95), no gene assigned.
- CTP + Sedoheptulose7-phosphate → CDP + Sedoheptulose 1,7-bisphosphate in the cytosol. CTP:Sedoheptulose 7-phosphate 1-phosphotransferase (EC 2.7.1.11), no gene assigned.
- CTP + 1,2-didodecanoyl-sn-glycerol 3-phosphate ⇌ PPi + CDP-1,2-didodecanoylglycerol in the cytosol. CDP-diacylglycerol synthetase (n-C12:0) (EC 2.7.7.41), no gene assigned.
- Glycerol-3-phosphate + CDP-1,2-didodecanoylglycerol ⇌ CMP + Phosphatidylglycerophosphate didodecanoyl in the cytosol. Phosphatidylglycerol synthase (n-C12:0) (EC 2.7.8.5), no gene assigned.
- L-Serine + CDP-1,2-didodecanoylglycerol → CMP + H+ + phosphatidylserine didodecanoyl in the cytosol. Phosphatidylserine syntase (n-C12:0) (EC 2.7.8.8), no gene assigned.
- 2 H+ + phosphatidylserine didodecanoyl ⇌ CO2 + phosphatidylethanolamine didodecanoyl in the cytosol. Phosphatidylserine decarboxylase (n-C12:0) (EC 4.1.1.65), no gene assigned.
- CTP + 1,2-ditetradecanoyl-sn-glycerol 3-phosphate ⇌ PPi + CDP-1,2-ditetradecanoylglycerol in the cytosol. CDP-diacylglycerol synthetase (n-C14:0) (EC 2.7.7.41), no gene assigned.
- Glycerol-3-phosphate + CDP-1,2-ditetradecanoylglycerol ⇌ CMP + Phosphatidylglycerophosphate ditetradecanoyl in the cytosol. Phosphatidylglycerol synthase (n-C14:0) (EC 2.7.8.5), no gene assigned.
- L-Serine + CDP-1,2-ditetradecanoylglycerol → CMP + H+ + phosphatidylserine ditetradecanoyl in the cytosol. Phosphatidylserine syntase (n-C14:0) (EC 2.7.8.8), no gene assigned.
- 2 H+ + phosphatidylserine ditetradecanoyl ⇌ CO2 + phosphatidylethanolamine ditetradecanoyl in the cytosol. Phosphatidylserine decarboxylase (n-C14:0) (EC 4.1.1.65), no gene assigned.
- CTP + 1,2-ditetradec-7-enoyl-sn-glycerol 3-phosphate ⇌ PPi + CDP-1,2-ditetradec-7-enoylglycerol in the cytosol. CDP-diacylglycerol synthetase (n-C14:1) (EC 2.7.7.41), no gene assigned.
- Glycerol-3-phosphate + CDP-1,2-ditetradec-7-enoylglycerol ⇌ CMP + Phosphatidylglycerophosphate ditetradec-7-enoyl in the cytosol. Phosphatidylglycerol synthase (n-C14:1) (EC 2.7.8.5), no gene assigned.
- L-Serine + CDP-1,2-ditetradec-7-enoylglycerol → CMP + H+ + phosphatidylserine ditetradec-7-enoyl in the cytosol. Phosphatidylserine syntase (n-C14:1) (EC 2.7.8.8), no gene assigned.
- 2 H+ + phosphatidylserine ditetradec-7-enoyl ⇌ CO2 + phosphatidylethanolamine ditetradec-7-enoyl in the cytosol. Phosphatidylserine decarboxylase (n-C14:1) (EC 4.1.1.65), no gene assigned.
- CTP + 1,2-dihexadecanoyl-sn-glycerol 3-phosphate ⇌ PPi + CDP-1,2-dihexadecanoylglycerol in the cytosol. CDP-diacylglycerol synthetase (n-C16:0) (EC 2.7.7.41), no gene assigned.
- Glycerol-3-phosphate + CDP-1,2-dihexadecanoylglycerol → CMP + Phosphatidylglycerophosphate dihexadecanoyl in the cytosol. Phosphatidylglycerol synthase (n-C16:0) (EC 2.7.8.5), no gene assigned.
- L-Serine + CDP-1,2-dihexadecanoylglycerol → CMP + H+ + phosphatidylserine dihexadecanoyl in the cytosol. Phosphatidylserine syntase (n-C16:0) (EC 2.7.8.8), no gene assigned.
- 2 H+ + phosphatidylserine dihexadecanoyl ⇌ CO2 + phosphatidylethanolamine dihexadecanoyl in the cytosol. Phosphatidylserine decarboxylase (n-C16:0) (EC 4.1.1.65), no gene assigned.
- CTP + 1,2-dihexadec-9-enoyl-sn-glycerol 3-phosphate ⇌ PPi + CDP-1,2-dihexadec-9-enoylglycerol in the cytosol. CDP-diacylglycerol synthetase (n-C16:1) (EC 2.7.7.41), no gene assigned.
- Glycerol-3-phosphate + CDP-1,2-dihexadec-9-enoylglycerol ⇌ CMP + Phosphatidylglycerophosphate dihexadec-9-enoyl in the cytosol. Phosphatidylglycerol synthase (n-C16:1) (EC 2.7.8.5), no gene assigned.
- L-Serine + CDP-1,2-dihexadec-9-enoylglycerol → CMP + H+ + phosphatidylserine dihexadec-9-enoyl in the cytosol. Phosphatidylserine syntase (n-C16:1) (EC 2.7.8.8), no gene assigned.
- 2 H+ + phosphatidylserine dihexadec-9-enoyl ⇌ CO2 + phosphatidylethanolamine dihexadec-9enoyl in the cytosol. Phosphatidylserine decarboxylase (n-C16:1) (EC 4.1.1.65), no gene assigned.
- 2 S-Adenosyl-L-methionine + phosphatidylethanolamine dihexadec-9enoyl → 2 S-Adenosyl-homocysteine + 3 H+ + cyclopropane phosphatidylethanolamine dihexadec-9,10-cyclo-anoyl in the cytosol. cyclopropane fatty acid synthase (Phosphatidylethanolamine, n-C16:0) (EC 2.1.1.79), no gene assigned.
- CTP + 1,2-dioctadecanoyl-sn-glycerol 3-phosphate ⇌ PPi + CDP-1,2-dioctadecanoylglycerol in the cytosol. CDP-diacylglycerol synthetase (n-C18:0) (EC 2.7.7.41), no gene assigned.
- Glycerol-3-phosphate + CDP-1,2-dioctadecanoylglycerol ⇌ CMP + Phosphatidylglycerophosphate dioctadecanoyl in the cytosol. Phosphatidylglycerol synthase (n-C18:0) (EC 2.7.8.5), no gene assigned.
- L-Serine + CDP-1,2-dioctadecanoylglycerol → CMP + H+ + phosphatidylserine dioctadecanoyl in the cytosol. Phosphatidylserine syntase (n-C18:0) (EC 2.7.8.8), no gene assigned.
- 2 H+ + phosphatidylserine dioctadecanoyl ⇌ CO2 + phosphatidylethanolamine dioctadecanoyl in the cytosol. Phosphatidylserine decarboxylase (n-C18:0) (EC 4.1.1.65), no gene assigned.
- CTP + 1,2-dioctadec-11-enoyl-sn-glycerol 3-phosphate ⇌ PPi + CDP-1,2-dioctadec-11-enoylglycerol in the cytosol. CDP-diacylglycerol synthetase (n-C18:1) (EC 2.7.7.41), no gene assigned.
- Glycerol-3-phosphate + CDP-1,2-dioctadec-11-enoylglycerol ⇌ CMP + Phosphatidylglycerophosphate dioctadec-11-enoyl in the cytosol. Phosphatidylglycerol synthase (n-C18:1) (EC 2.7.8.5), no gene assigned.
- L-Serine + CDP-1,2-dioctadec-11-enoylglycerol → CMP + H+ + phosphatidylserine dioctadec-11-enoyl in the cytosol. Phosphatidylserine syntase (n-C18:1) (EC 2.7.8.8), no gene assigned.
- 2 H+ + phosphatidylserine dioctadec-11-enoyl ⇌ CO2 + phosphatidylethanolamine dioctadec-11-enoyl in the cytosol. Phosphatidylserine decarboxylase (n-C18:1) (EC 4.1.1.65), no gene assigned.
- 2 S-Adenosyl-L-methionine + phosphatidylethanolamine dioctadec-11-enoyl → 2 S-Adenosyl-homocysteine + 3 H+ + cyclopropane phosphatidylethanolamine dioctadec-11,12-cyclo-anoyl in the cytosol. cyclopropane fatty acid synthase (Phosphatidylethanolamine, n-C18:0) (EC 2.1.1.79), no gene assigned.
- CTP + Mevalonic acid → CDP + 5-phosphomevalonate in the cytosol. mevalonate kinase (ctp) (EC 2.7.1.36), no gene assigned.
- CTP + L-Cysteine + 4-phosphopantothenate → Phosphate + H+ + CDP + (R)-4'-Phosphopantothenoyl-L-cysteine in the cytosol. phosphopantothenate-cysteine ligase (EC 6.3.2.5), no gene assigned.
- CTP + 1,2-diisoheptadecanoyl-sn-glycerol 3-phosphate ⇌ PPi + CDP-1,2-diisoheptadecanoylglycerol in the cytosol. isoheptadecanoyl-phosphatidate cytidylyltransferase (EC 2.7.7.41), no gene assigned.
- L-Serine + CDP-1,2-diisoheptadecanoylglycerol → CMP + H+ + Diisoheptadecanoylphosphatidylserine in the cytosol. isoheptadecanoyl-CDPdiacylglycerol-serine O-phosphatidyltransferase (EC 2.7.8.8), no gene assigned.
- Glycerol-3-phosphate + CDP-1,2-diisoheptadecanoylglycerol → CMP + Diisoheptadecanoylphosphatidylglycerophosphate in the cytosol. isoheptadecanoyl-CDPdiacylglycerol:sn-glycerol-3-phosphate 3-phosphatidyltransferase (EC 2.7.8.5), no gene assigned.
- CTP + 1,2-dianteisoheptadecanoyl-sn-glycerol 3-phosphate ⇌ PPi + CDP-1,2-dianteisoheptadecanoylglycerol in the cytosol. anteisoheptadecanoyl-phosphatidate cytidylyltransferase (EC 2.7.7.41), no gene assigned.
- L-Serine + CDP-1,2-dianteisoheptadecanoylglycerol → CMP + H+ + Dianteisoheptadecanoylphosphatidylserine in the cytosol. anteisoheptadecanoyl-CDPdiacylglycerol-serine O-phosphatidyltransferase (EC 2.7.8.8), no gene assigned.
- Glycerol-3-phosphate + CDP-1,2-dianteisoheptadecanoylglycerol → CMP + Dianteisoheptadecanoylphosphatidylglycerophosphate in the cytosol. anteisoheptadecanoyl-CDPdiacylglycerol:sn-glycerol-3-phosphate 3-phosphatidyltransferase (EC 2.7.8.5), no gene assigned.
- CTP + 1,2-diisotetradecanoyl-sn-glycerol 3-phosphate ⇌ PPi + CDP-1,2-diisotetradecanoylglycerol in the cytosol. isotetradecanoyl-phosphatidate cytidylyltransferase (EC 2.7.7.41), no gene assigned.
- L-Serine + CDP-1,2-diisotetradecanoylglycerol → CMP + H+ + Diisotetradecanoylphosphatidylserine in the cytosol. isotetradecanoyl-CDPdiacylglycerol-serine O-phosphatidyltransferase (EC 2.7.8.8), no gene assigned.
- Glycerol-3-phosphate + CDP-1,2-diisotetradecanoylglycerol → CMP + Diisotetradecanoylphosphatidylglycerophosphate in the cytosol. isotetradecanoyl-CDPdiacylglycerol:sn-glycerol-3-phosphate 3-phosphatidyltransferase (EC 2.7.8.5), no gene assigned.
- CTP + 1,2-diisopentadecanoyl-sn-glycerol 3-phosphate ⇌ PPi + CDP-1,2-diisopentadecanoylglycerol in the cytosol. isopentadecanoyl-phosphatidate cytidylyltransferase (EC 2.7.7.41), no gene assigned.
- L-Serine + CDP-1,2-diisopentadecanoylglycerol → CMP + H+ + Diisopentadecanoylphosphatidylserine in the cytosol. isopentadecanoyl-CDPdiacylglycerol-serine O-phosphatidyltransferase (EC 2.7.8.8), no gene assigned.
- Glycerol-3-phosphate + CDP-1,2-diisopentadecanoylglycerol → CMP + Diisopentadecanoylphosphatidylglycerophosphate in the cytosol. isopentadecanoyl-CDPdiacylglycerol:sn-glycerol-3-phosphate 3-phosphatidyltransferase (EC 2.7.8.5), no gene assigned.
- CTP + 1,2-dianteisopentadecanoyl-sn-glycerol 3-phosphate ⇌ PPi + CDP-1,2-dianteisopentadecanoylglycerol in the cytosol. anteisopentadecanoyl-phosphatidate cytidylyltransferase (EC 2.7.7.41), no gene assigned.
- L-Serine + CDP-1,2-dianteisopentadecanoylglycerol → CMP + H+ + Dianteisopentadecanoylphosphatidylserine in the cytosol. anteisopentadecanoyl-CDPdiacylglycerol-serine O-phosphatidyltransferase (EC 2.7.8.8), no gene assigned.
- Glycerol-3-phosphate + CDP-1,2-dianteisopentadecanoylglycerol → CMP + Dianteisopentadecanoylphosphatidylglycerophosphate in the cytosol. anteisopentadecanoyl-CDPdiacylglycerol:sn-glycerol-3-phosphate 3-phosphatidyltransferase (EC 2.7.8.5), no gene assigned.
- CTP + 1,2-diisohexadecanoyl-sn-glycerol 3-phosphate ⇌ PPi + CDP-1,2-diisohexadecanoylglycerol in the cytosol. isohexadecanoyl-phosphatidate cytidylyltransferase (EC 2.7.7.41), no gene assigned.
- L-Serine + CDP-1,2-diisohexadecanoylglycerol → CMP + H+ + Diisohexadecanoylphosphatidylserine in the cytosol. isohexadecanoyl-CDPdiacylglycerol-serine O-phosphatidyltransferase (EC 2.7.8.8), no gene assigned.
- Glycerol-3-phosphate + CDP-1,2-diisohexadecanoylglycerol → CMP + Diisohexadecanoylphosphatidylglycerophosphate in the cytosol. isohexadecanoyl-CDPdiacylglycerol:sn-glycerol-3-phosphate 3-phosphatidyltransferase (EC 2.7.8.5), no gene assigned.
- NADP + trans-1,2-Dihydrobenzene-1,2-diol → NADPH + H+ + Catechol in the cytosol. trans-1,2-dihydrobenzene-1,2-diol:NADP+ oxidoreductase (EC 1.3.1.20), no gene assigned.
- H2O + cellobiose 6-phoshate → D-Glucose + D-glucose-6-phosphate in the cytosol. 6-Phospho-beta-D-glucosyl-(1,4)-D-gluxose glucohydrolase (EC 3.2.1.86), no gene assigned.
- D-Glucose ⇌ D-Fructose in the cytosol. xylose isomerase (EC 5.3.1.5), no gene assigned.
- ATP + D-Fructose → ADP + D-fructose-6-phosphate in the cytosol. ATP:D-fructose 6-phosphotransferase (EC 2.7.1.1, 2.7.1.4), no gene assigned.
- Maltose + Maltohexaose ⇌ D-Glucose + Maltoheptaose in the cytosol. Amylomaltase (maltohexaose) (EC 2.4.1.25), no gene assigned.
- ATP + D-Glucose → ADP + beta-D-Glucose 6-phosphate in the cytosol. Glucokinase (EC 2.7.1.2), no gene assigned.
- NAD + CoA + 3-Oxo-2-methylpropanoate → NADH + CO2 + Propionyl-CoA in the cytosol. 2-Methyl-3-oxopropanoate:NAD+ oxidoreductase (CoA-propanoylating) (EC 1.2.1.27), no gene assigned.
- H2O + Glycerone-phosphate → Phosphate + H+ + Glycerone in the cytosol. Glycerone phosphate phosphohydrolase (alkaline optimum) (EC 3.1.3.1), no gene assigned.
- 2 S + Dethiobiotin → BIOT + H2S in the cytosol. Dethiobiotin:sulfur sulfurtransferase (EC 2.8.1.6), no gene assigned.
- ATP + H+ + BIOT + Apo-[acetyl-CoA carboxylase] → PPi + AMP + Holo-[acetyl-CoA carboxylase] in the cytosol. Biotin:apo-[acetyl-CoA:carbondioxide ligase (ADP-forming)] ligase (EC 6.3.4.15), no gene assigned.
- 5-10-Methylenetetrahydrofolate + FADH2 ⇌ FAD + 5-Methyltetrahydrofolate in the cytosol. 5-Methyltetrahyfrofolate:(acceptor) oxidoreductase (EC 1.5.1.20, 1.7.99.5), no gene assigned.
- H2O + S-Ribosylhomocysteine → D-Ribose + Homocysteine in the cytosol. S-(5-deoxy-D-ribos-5-yl)-L-homocysteine homocysteine-lyase (EC 4.4.1.21), no gene assigned.
- H2O + Nebularine ⇌ D-Ribose + Purine in the cytosol. N-D-ribosylpurine ribohydrolase (EC 3.2.2.1), no gene assigned.
- Phosphate + H+ + Nebularine ⇌ Purine + Ribose 1-phosphate in the cytosol. Purine nucleoside:orthophosphate ribosyltransferase (EC 2.4.2.1), no gene assigned.
- Phosphate + N-D-Ribosylpyrimidine ⇌ Pyrimidine + Ribose 1-phosphate in the cytosol. Pyrimidine-nucleoside:orthophosphate alpha-D-ribosyltransferase (EC 2.4.2.2), no gene assigned.
- H2O + Brachiose → 2 D-Glucose in the cytosol. Isomaltose 6-alpha-D-glucanohydrolase (EC 3.2.1.10), no gene assigned.
- H+ + Tartrate → CO2 + Glycerate in the cytosol. (R,R)-Tartrate carboxy-lyase (EC 4.1.1.73), no gene assigned.
- H2O + N-Acetyl-O-acetylneuraminate → Acetate + H+ + Neu5Ac in the cytosol. N-Acyl-O-acetylneuraminate O-acetylesterase (EC 3.1.1.53), no gene assigned.
- H2O + N-Sulfo-D-glucosamine → Sulfate + GLUM in the cytosol. N-Sulfo-D-glucosamine sulfohydrolase (EC 3.10.1.1), no gene assigned.
- NADH + H+ + 3-Oxo-2-methylpropanoate → NAD + 3-Hydroxyisobutyrate in the cytosol. 3-Hydroxy-2-methylpropanoate:NAD+ oxidoreductase (EC 1.1.1.31, 1.1.1.35), no gene assigned.
- Succinate + Cystathionine ⇌ L-Cysteine + O-Succinyl-L-homoserine in the cytosol. O-Succinyl-L-homoserine succinate-lyase (adding cysteine) (EC 2.5.1.48, 4.2.99.9), no gene assigned.
- ATP + D-Hexose → ADP + D-Hexose 6-phosphate in the cytosol. ATP:D-hexose 6-phosphotransferase (EC 2.7.1.1), no gene assigned.
- H2O + D-O-Phosphoserine → Phosphate + H+ + D-Serine in the cytosol. D-O-Phosphoserine phosphohydrolase (EC 3.1.3.3), no gene assigned.
- ATP + Sorbitol → ADP + Sorbitol 6-phosphate in the cytosol. ATP:D-hexose 6-phosphotransferase (EC 2.7.1.1), no gene assigned.
- H2O + NAD + 2-Propyn-1-al → NADH + 2 H+ + Propynoate in the cytosol. 2-Propyn-1-al:NAD+ oxidoreductase (EC 1.2.1.3), no gene assigned.
- dTDPglucose ⇌ dTDP-galactose in the cytosol. dTDPglucose 4-epimerase (EC 5.1.3.2), no gene assigned.
- 2-Oxo-3-hydroxyisovalerate → ALCTT in the cytosol. 2-Acetolactate methylmutase (EC 5.4.99.3, 1.1.1.86), no gene assigned.
- NAD + (S,S)-2,3-Butanediol ⇌ NADH + H+ + (S)-Acetoin in the cytosol. (S,S)-Butane-2,3-diol:NAD+ oxidoreductase (EC 1.1.1.76), no gene assigned.
- H2O + N-Acetylmuramoyl-Ala ⇌ L-Alanine + N-Acetyl-D-muramoate in the cytosol. N-Acetylmuramoyl-Ala amidohydrolase (EC 3.5.1.28), no gene assigned.
- H2O + N-Acetylmuramoyl-Ala ⇌ L-Alanine + N-Acetylmuramate in the cytosol. N-Acetylmuramoyl-Ala amidohydrolase (EC 3.5.1.28), no gene assigned.
- 3-Phospho-D-erythronate ⇌ H2O + Phosphoenol-4-deoxy-3-tetrulosonate in the cytosol. 3-Phospho-D-erythronate hydro-lyase (EC 4.2.1.11), no gene assigned.
- NADP + Phosphate + L-Glutamate1-semialdehyde ⇌ NADPH + L-Glutamyl 1-phosphate in the cytosol. (S)-4-Amino-5-oxopentanoate:NADP+ 5-oxidoreductase (EC 1.2.1.41), no gene assigned.
- NADH + H+ + Androstanolone → NAD + Androstan-3alpha,17beta-diol in the cytosol. Androstan-3alpha,17beta-diol:NAD+ oxidoreductase (EC 1.1.1.53), no gene assigned.
- H2O + Glycoprotein N-acetyl-D-glucosaminyl-phospho-D-mannose → N-Acetyl-D-glucosamine + Glycoprotein phospho-D-mannose in the cytosol. Glycoprotein-N-acetyl-D-glucosaminyl-phospho-D-mannose (EC 3.1.4.45), no gene assigned.
- H2O + NAD + 3alpha,7alpha-Dihydroxy-5beta-cholestan-26-al → NADH + 2 H+ + 3alpha,7alpha-Dihydroxy-5beta-cholestanate in the cytosol. 3alpha,7alpha-Dihydroxy-5beta-cholestan-26-al:NAD+ oxidoreductase (EC 1.2.1.3), no gene assigned.
- H2O + ATP + Selenomethionine ⇌ Phosphate + PPi + Se-Adenosylselenomethionine in the cytosol. ATP:L-methione S-adenosyltransferase (EC 2.5.1.6), no gene assigned.
- NADPH + H+ + GDP-4-oxo-L-rhamnose → NADP + GDP-L-rhamnose in the cytosol. dTDP-6-deoxy-L-mannose:NADP+ 4-oxidoreductase (EC 1.1.1.133), no gene assigned.
- H2O + Se-Adenosylselenohomocysteine ⇌ Adenosine + Selenohomocysteine in the cytosol. Se-Adenosylselenohomocysteine hydrolase (EC 3.3.1.1), no gene assigned.
- ATP + NH3 + Undecaprenyl-diphospho-N-acetylmuramoyl--N-acetylglucosamine-L-ala-D-glu-meso-2-6-diaminopimeloyl-D-ala-D-ala → ADP + Phosphate + H+ + Undecaprenyl-diphospho-N-acetylmuramoyl-(N-acetylglucosamine)-L-alanyl-D-glutaminyl-meso-2,6-diaminopimeloyl-D-alanyl-D-alanine in the cytosol. Undecaprenyl-diphospho-N-acetylmuramoyl-(N-acetylglucosamine)- (EC 6.3.1.2), no gene assigned.
- H2O + 3-Chloroallyl aldehyde → 3 H+ + cis-3-Chloroacrylic acid in the cytosol. ADPglucose:sn-glycerol-3-phosphate 2-beta-D-glucosyltransferase (EC 1.2.1.3), no gene assigned.
- Isopentenyldiphosphate + all-trans-Hexaprenyl diphosphate → PPi + all-trans-Heptaprenyl diphosphate in the cytosol. trans-hexaprenyltranstransferase (EC 2.5.1.30), no gene assigned.
- Undecaprenylphosphate + UDP-N-acetylmuramoyl-L-alanyl-D-glutamyl-L-lysyl-D-alanyl-D-alanine ⇌ UMP + N-acetylmuramoyl-L-alanyl-D-glutamyl-L-lysyl-D-alanyl-D-alanine-diphosphoundecaprenol in the cytosol. UDPMurAc(oyl-L-Ala-D-gamma-Glu-L-Lys-D-Ala-D-Ala):undecaprenyl- (EC 2.7.8.13), no gene assigned.
- UDP-N-acetylglucosamine + N-acetylmuramoyl-L-alanyl-D-glutamyl-L-lysyl-D-alanyl-D-alanine-diphosphoundecaprenol ⇌ UDP + Undecaprenyl-diphospho-N-acetylmuramoyl-(N-acetylglucosamine)-L-alanyl-D-glutamyl-L-lysyl-D-alanyl-D-alanine in the cytosol. UDP-N-acetylglucosamine-N-acetylmuramyl-(pentapeptide)pyrophosphoryl-undecaprenol N-acetylglucosamine transferase (EC 2.4.1.227), no gene assigned.
- ATP + NH3 + Undecaprenyl-diphospho-N-acetylmuramoyl-(N-acetylglucosamine)-L-alanyl-D-glutamyl-L-lysyl-D-alanyl-D-alanine → ADP + Phosphate + H+ + Undecaprenyl-diphospho-N-acetylmuramoyl-(N-acetylglucosamine)-L-alanyl-D-glutaminyl-L-lysyl-D-alanyl-D-alanine in the cytosol. Undecaprenyl-diphospho-N-acetylmuramoyl-(N-acetylglucosamine)- (EC 6.3.1.2), no gene assigned.
- NADP + (S)-3-Sulfolactate ⇌ NADPH + H+ + 3-Sulfopyruvate in the cytosol. (R)-2-Hydroxyacid:NADP+ oxidoreductase (EC 1.1.1.272), no gene assigned.
- NADH + H+ + 3-Sulfopyruvate ⇌ NAD + 3-Sulfolactate in the cytosol. 3-sulfolactate:NAD+ oxidoreductase (EC 1.1.1.272), no gene assigned.
- NADH + 2 O2 + 2 NO → NAD + H+ + 2 Nitrate in the cytosol. nitric oxide, NAD(P)H2:oxygen oxidoreductase (EC 1.14.12.17), no gene assigned.
- 2 H+ + 2 Cytochrome c2+ + Nitrate → H2O + Nitrite + 2 Cytochrome c3+ in the cytosol. Nitrite:(acceptor) oxidoreductase (EC 1.7.99.4), no gene assigned.
- NADPH + 2 O2 + 2 NO → NADP + H+ + 2 Nitrate in the cytosol. nitric oxide, NADPH2:oxygen oxidoreductase (EC 1.14.12.17), no gene assigned.
- NADH + H+ + L-Sorbose → NAD + L-Iditol in the cytosol. L-iditol:NAD+ 2-oxidoreductase (EC 1.1.1.14), no gene assigned.
- NADH + NH3 + Oxaloacetate + H+ → H2O + NAD + L-Aspartate in the cytosol. L-aspartate:NAD+ oxidoreductase (deaminating) (EC 1.4.1.21), no gene assigned.
- NADPH + NH3 + Oxaloacetate + H+ → H2O + NADP + L-Aspartate in the cytosol. L-aspartate:NADP+ oxidoreductase (deaminating) (EC 1.4.1.21), no gene assigned.
- Isopentenyldiphosphate + all trans Decaprenyl diphosphate → PPi + Bactoprenyl diphosphate in the cytosol. di-trans,poly-cis-decaprenyl-diphosphate:isopentenyl-diphosphate (EC 2.5.1.31), no gene assigned.
- Undecaprenyl-diphospho-N-acetylmuramoyl--N-acetylglucosamine-L-ala-D-glu-meso-2-6-diaminopimeloyl-D-ala-D-ala + two linked disacharide pentapeptide murein units (uncrosslinked, middle of chain) ⇌ Bactoprenyl diphosphate + three linked disacharide pentapeptide murein units (uncrosslinked, middle of chain) in the cytosol. murein polymerizing transglycosylase 2 (three linked units), no gene assigned.
- three linked disacharide pentapeptide murein units (uncrosslinked, middle of chain) ⇌ 2 D-Alanine + three disacharide linked murein units (pentapeptide crosslinked tetrapeptide (A2pm->D-ala) tetrapeptide corsslinked tetrapeptide (A2pm->D-ala)) (middle of chain) in the cytosol. murein crosslinking transpeptidase 1A:(A2pm->D-ala) (periplasm), no gene assigned.
- H2O + two disacharide linked murein units, pentapeptide crosslinked tetrapeptide (A2pm->D-ala) (middle of chain) ⇌ D-Alanine + two disacharide linked murein units, tetrapeptide corsslinked tetrapeptide (A2pm->D-ala) (middle of chain) in the cytosol. murein D,D-carboxypeptidase (murein5px4p) (periplasm) (EC 3.4.16.4), no gene assigned.
- H2O + three disacharide linked murein units (pentapeptide crosslinked tetrapeptide (A2pm->D-ala) tetrapeptide corsslinked tetrapeptide (A2pm->D-ala)) (middle of chain) ⇌ D-Alanine + three disacharide linked murein units (tetrapeptide crosslinked tetrapeptide (A2pm->D-ala) & tetrapeptide corsslinked tetrapeptide (A2pm->D-ala)) (middle of chain) in the cytosol. murein D,D-carboxypeptidase (murein5px4px4p) (periplasm) (EC 3.4.16.4), no gene assigned.
- H2O + two linked disacharide pentapeptide murein units (uncrosslinked, middle of chain) ⇌ D-Alanine + two linked disacharide pentapeptide and tetrapeptide murein units (uncrosslinked, middle of chain) in the cytosol. murein D,D-carboxypeptidase (murein5p5p) (periplasm) (EC 3.4.16.4), no gene assigned.
- H2O + two linked disacharide pentapeptide and tetrapeptide murein units (uncrosslinked, middle of chain) ⇌ D-Alanine + two linked disacharide tetrapeptide murein units (uncrosslinked, middle of chain) in the cytosol. murein D,D-carboxypeptidase (murein5p4p) (periplasm) (EC 3.4.16.4), no gene assigned.
- H2O + two linked disacharide pentapeptide and tripeptide murein units (uncrosslinked, middle of chain) ⇌ D-Alanine + two linked disacharide tetrapeptide and tripeptide murein units (uncrosslinked, middle of chain) in the cytosol. murein D,D-carboxypeptidase (murein5p3p) (periplasm) (EC 3.4.16.4), no gene assigned.
- H2O + two linked disacharide tetrapeptide murein units (uncrosslinked, middle of chain) ⇌ D-Alanine + two linked disacharide tetrapeptide and tripeptide murein units (uncrosslinked, middle of chain) in the cytosol. murein L,D-carboxypeptidase (murein4p4p) (periplasm) (EC 3.4.17.13), no gene assigned.
- H2O + two linked disacharide tetrapeptide and tripeptide murein units (uncrosslinked, middle of chain) ⇌ D-Alanine + two linked disacharide tripeptide murein units (uncrosslinked, middle of chain) in the cytosol. murein L,D-carboxypeptidase (murein4p3p) (periplasm) (EC 3.4.17.13), no gene assigned.